One subsystem of Pseudomonas_aeruginosa_M37351_SEED_model (liaochen1988/Source_code_for_Pseudomonas_Metabolomics_Paper), a genome-scale metabolic model of Pseudomonas aeruginosa: 4 reactions and 4 genes.
The model file names no subsystems; reactions are grouped by the subsystem or pathway that their identifiers have in BiGG, VMH, KEGG or MetaCyc, so a group may be only a fragment of its pathway.

- Biotinyl-5-AMP + Apo-[carboxylase] ⇌ AMP + H+ + Holo-[carboxylase] in the cytosol_0. Biotinyl-5'-AMP:apo-[carboxylase] ligase (AMP-forming) (EC 6.3.4.10, 6.3.4.11, 6.3.4.15), encoded by fig|287.6623.peg.3491 or fig|287.6623.peg.593.
- PPi + Biotinyl-5-AMP → ATP + BIOT in the cytosol_0. Biotin:CoA ligase (AMP-forming) (EC 6.2.1.11, 6.3.4.10, 6.3.4.11), encoded by fig|287.6623.peg.593 or fig|287.6623.peg.3491.
- L-Alanine + H+ + Pimeloyl-CoA → CoA + CO2 + 8-Amino-7-oxononanoate in the cytosol_0. 6 Carboxyhexanoyl CoA L alanine C carboxyhexanoyltransferase decarboxylating (EC 2.3.1.47), encoded by fig|287.6623.peg.599.
- S-Adenosyl-L-methionine + 8-Amino-7-oxononanoate ⇌ 7-8-Diaminononanoate + S-Adenosyl-4-methylthio-2-oxobutanoate in the cytosol_0. S-Adenosyl-L-methionine:8-amino-7-oxononanoate aminotransferase (EC 2.6.1.62), encoded by fig|287.6623.peg.514.

Genes: fig|287.6623.peg.3491, fig|287.6623.peg.593, fig|287.6623.peg.514, fig|287.6623.peg.599

Subsystem: Biotin metabolism